9-cis, 11-trans-octadecadienoyl-CoA degradation (isomerase-dependent, yeast) in an organism or community that the file does not name
Subsystem of filtered-Reactions.tbl (DriesClose/Validation-PaRMMoSaHN), a genome-scale metabolic model of an organism or community that the file does not name. It holds 24 reactions and 3 genes.

1. Succinyl-CoA:acetyl-CoA C-acyltransferase (rxn00598_c0), EC 2.3.1.9, 2.3.1.16
   CoA + 3-Oxoadipyl-CoA => Acetyl-CoA + Succinyl-CoA  (cytosol)
   Genes: BCPNCO_14705 or BCPNCO_19510
   KEGG R00829; MetaNetX MNXR94967

2. acetyl-CoA:propanoyl-CoA 2-C-acetyltransferase (rxn00676_c0), EC 2.3.1.9, 2.3.1.16
   Acetyl-CoA + Propionyl-CoA <=> CoA + 2-Methylacetoacetyl-CoA  (cytosol)
   Genes: BCPNCO_14705 or BCPNCO_19510
   KEGG R00927; MetaNetX MNXR95195

3. butanoyl-CoA:acetyl-CoA C-butanoyltransferase (rxn00874_c0), EC 2.3.1.9, 2.3.1.16
   Acetyl-CoA + Butyryl-CoA <=> CoA + 3-Oxohexanoyl-CoA  (cytosol)
   Genes: BCPNCO_14705 or BCPNCO_19510
   KEGG R01177; MetaNetX MNXR95196

4. Octanoyl-CoA:acetyl-CoA C-acyltransferase (rxn02680_c0), EC 2.3.1.9, 2.3.1.16
   Acetyl-CoA + Octanoyl-CoA <=> CoA + 3-Oxodecanoyl-CoA  (cytosol)
   Genes: BCPNCO_14705 or BCPNCO_19510
   KEGG R03778; MetaNetX MNXR95198

5. myristoyl-CoA:acetylCoA C-myristoyltransferase (rxn02804_c0), EC 2.3.1.9, 2.3.1.16
   Acetyl-CoA + Myristoyl-CoA <=> CoA + 3-Oxopalmitoyl-CoA  (cytosol)
   Genes: BCPNCO_14705 or BCPNCO_19510
   KEGG R03991; MetaNetX MNXR95203

6. Decanoyl-CoA:acetyl-CoA C-acyltransferase (rxn03243_c0), EC 2.3.1.9, 2.3.1.16
   Acetyl-CoA + Decanoyl-CoA <=> CoA + 3-Oxododecanoyl-CoA  (cytosol)
   Genes: BCPNCO_14705 or BCPNCO_19510
   KEGG R04742; MetaNetX MNXR95200

7. Hexanoyl-CoA:acetyl-CoA C-acyltransferase (rxn03248_c0), EC 2.3.1.9, 2.3.1.16
   Acetyl-CoA + Hexanoyl-CoA <=> CoA + 3-Oxooctanoyl-CoA  (cytosol)
   Genes: BCPNCO_14705 or BCPNCO_19510
   KEGG R04747; MetaNetX MNXR109092

8. rxn03796 (rxn03796_c0), EC 2.3.1.9, 2.3.1.16
   CoA + Benzoyl acetyl-CoA <=> H+ + Acetyl-CoA + Benzoyl-CoA  (cytosol)
   Genes: BCPNCO_14705 or BCPNCO_19510
   KEGG R05506; MetaNetX MNXR109642

9. Acyl-CoA:acetyl-CoA C-acyltransferase (rxn05831_c0), EC 2.3.1.9, 2.3.1.16
   Acetyl-CoA + Acyl-CoA <=> CoA + 3-Oxoacyl-CoA  (cytosol)
   Genes: BCPNCO_14705 or BCPNCO_19510
   KEGG R00391; MetaNetX MNXR100928

10. Lauroyl-CoA:acetyl-CoA C-acyltransferase (rxn06510_c0), EC 2.3.1.9, 2.3.1.16
   Acetyl-CoA + Lauroyl-CoA <=> CoA + 3-Oxotetradecanoyl-CoA  (cytosol)
   Genes: BCPNCO_14705 or BCPNCO_19510
   KEGG R03858; MetaNetX MNXR95201

11. rxn07681 (rxn07681_c0), EC 2.3.1.9, 2.3.1.16
   Acetyl-CoA + OPC6-CoA <=> CoA + 3-Oxo-OPC8-CoA  (cytosol)
   Genes: BCPNCO_14705 or BCPNCO_19510
   KEGG R07891; MetaNetX MNXR111474

12. rxn07685 (rxn07685_c0), EC 2.3.1.9, 2.3.1.16
   Acetyl-CoA + OPC4-CoA <=> CoA + 3-Oxo-OPC6-CoA  (cytosol)
   Genes: BCPNCO_14705 or BCPNCO_19510
   KEGG R07895; MetaNetX MNXR111478

13. rxn07689 (rxn07689_c0), EC 2.3.1.9, 2.3.1.16
   Acetyl-CoA + (+)-7-Isojasmonic acid CoA <=> CoA + 3-Oxo-OPC4-CoA  (cytosol)
   Genes: BCPNCO_14705 or BCPNCO_19510
   KEGG R07899; MetaNetX MNXR111482

14. rxn07727 (rxn07727_c0), EC 2.3.1.9, 2.3.1.16
   Acetyl-CoA + (4Z,7Z,10Z,13Z,16Z,19Z)-Docosahexaenoyl-CoA <=> CoA + (6Z,9Z,12Z,15Z,18Z,21Z)-3-Oxotetracosahexa-6,9,12,15,18,21-enoyl-CoA  (cytosol)
   Genes: BCPNCO_14705 or BCPNCO_19510
   KEGG R07937; MetaNetX MNXR111520

15. rxn07743 (rxn07743_c0), EC 2.3.1.9, 2.3.1.16
   Acetyl-CoA + (4Z,7Z,10Z,13Z,16Z)-Docosapentaenoyl-CoA <=> CoA + (6Z,9Z,12Z,15Z,18Z)-3-Oxotetracosapenta-6,9,12,15,18-enoyl-CoA  (cytosol)
   Genes: BCPNCO_14705 or BCPNCO_19510
   KEGG R07953; MetaNetX MNXR111536

16. 7-methyl-3-oxo-6-octenoyl-CoA:acetyl-CoA C-acyltransferase (rxn07880_c0), EC 2.3.1.9, 2.3.1.16
   CoA + 7-Methyl-3-oxo-6-octenoyl-CoA <=> Acetyl-CoA + 5-Methylhex-4-enoyl-CoA  (cytosol)
   Genes: BCPNCO_14705 or BCPNCO_19510
   KEGG R08091; MetaNetX MNXR111670

17. 3-methylcrotonyl-CoA:acetyl-CoA C-acyltransferase (rxn07884_c0), EC 2.3.1.9, 2.3.1.16
   CoA + 5-Methyl-3-oxo-4-hexenoyl-CoA <=> H+ + Acetyl-CoA + Dimethylacryloyl-CoA  (cytosol)
   Genes: BCPNCO_14705 or BCPNCO_19510
   KEGG R08095; MetaNetX MNXR111674

18. acetyl-CoA C-acyltransferase, putative / 3-ketoacyl-CoA thiolase, putative (rxn03288_c0), EC 2.3.1.9, 2.3.1.16
   CoA + 3alpha,7alpha-Dihydroxy-5beta-24-oxocholestanoyl-CoA => Propionyl-CoA + Chenodeoxyglycocholoyl-CoA  (cytosol)
   Genes: BCPNCO_14705 or BCPNCO_19510

19. 3-ketoacyl-CoA thiolase (rxn08767_c0), EC 2.3.1.9, 2.3.1.16
   CoA + 3-Oxostearoyl-CoA => H+ + Acetyl-CoA + Palmitoyl-CoA  (cytosol)
   Genes: BCPNCO_14705 or BCPNCO_19510

20. acyl-CoA oxidase (hexadecanoyl-CoA), peroxisomal (rxn09476_c0), EC 1.3.3.6
   O2 + Palmitoyl-CoA => H2O2 + (2E)-Hexadecenoyl-CoA  (cytosol)
   Genes: BCPNCO_18270

21. acyl-CoA oxidase (octadecanoyl-CoA), peroxisomal (rxn09475_c0), EC 1.3.3.6
   H+ + O2 + strcoa => H2O2 + (2E)-Octadecenoyl-CoA  (cytosol)
   Genes: BCPNCO_18270

22. acyl-CoA oxidase (rxn09477_c0), EC 1.3.3.6
   O2 + Myristoyl-CoA => H2O2 + (2E)-Tetradecenoyl-CoA  (cytosol)
   Genes: BCPNCO_18270

23. acyl-CoA oxidase (dodecanoyl-CoA), peroxisomal (rxn09478_c0), EC 1.3.3.6
   O2 + Lauroyl-CoA => H2O2 + (2E)-Dodecenoyl-CoA  (cytosol)
   Genes: BCPNCO_18270

24. acyl-CoA oxidase (decanoyl-CoA), peroxisomal (rxn09479_c0), EC 1.3.3.6
   O2 + Decanoyl-CoA => H2O2 + (2E)-Decenoyl-CoA  (cytosol)
   Genes: BCPNCO_18270